AGORA2 Streptococcus pneumoniae GA02714: Exchange/demand reaction
Organism: Streptococcus pneumoniae GA02714
157 reactions and 112 genes.

1. Demand for ATP, Cytosolic (DM_atp_c_)
   ATP + H2O -> ADP + H+ + phosphate  (cytosol)

2. DNA replication (dreplication)
   -> DNA replication  (cytosol)
   Genes: unknown gene and CN53_RS09965 and CN53_RS11215 and CN53_RS09730 and CN53_RS09100 and CN53_RS08450 and CN53_RS07650 and CN53_RS08090 and CN53_RS09360 and CN53_RS09180 and CN53_RS09885 and (CN53_RS10350 or CN53_RS12090 or CN53_RS05185) and unknown gene and CN53_RS07435 and CN53_RS12825 and CN53_RS12220 and CN53_RS09340 and CN53_RS12830 and CN53_RS08260 and CN53_RS08010 and CN53_RS14895 and CN53_RS14900 and CN53_RS08020

3. Protein biosynthesis (pbiosynthesis)
   -> Protein biosynthesis  (cytosol)
   Genes: CN53_RS06580 and (CN53_RS08635 or CN53_RS13575 or CN53_RS14340) and CN53_RS10690 and CN53_RS08580 and CN53_RS14125 and CN53_RS13960 and CN53_RS07200 and CN53_RS08575 and CN53_RS06625 and CN53_RS04965 and CN53_RS14750 and CN53_RS04300 and CN53_RS14005 and CN53_RS05105 and CN53_RS07555 and CN53_RS10550 and CN53_RS07795 and CN53_RS04955 and CN53_RS14820 and CN53_RS10415 and CN53_RS04915 and CN53_RS07480 and CN53_RS14235 and CN53_RS06635 and CN53_RS06005 and CN53_RS12215 and CN53_RS05240 and CN53_RS11220 and CN53_RS04940 and CN53_RS06010 and CN53_RS05245 and CN53_RS04990 and CN53_RS04875 and CN53_RS04865 and CN53_RS04985 and CN53_RS04900 and CN53_RS10920 and CN53_RS06840 and CN53_RS06680 and CN53_RS04930 and CN53_RS11260 and CN53_RS06000 and CN53_RS13400 and CN53_RS10420 and CN53_RS04995 and CN53_RS04925 and CN53_RS0102730 and CN53_RS05360 and CN53_RS09290 and CN53_RS14715 and CN53_RS14275 and CN53_RS04910 and unknown gene and CN53_RS10915 and CN53_RS04960 and CN53_RS04895 and CN53_RS05005 and CN53_RS04870 and CN53_RS10115 and CN53_RS10145 and CN53_RS04890 and CN53_RS04885 and CN53_RS05365 and CN53_RS14335 and CN53_RS11695 and CN53_RS11845 and CN53_RS05875 and CN53_RS04945 and CN53_RS09300 and CN53_RS04950 and CN53_RS04905 and CN53_RS11720 and CN53_RS14945 and CN53_RS04880 and CN53_RS04920 and CN53_RS11210 and CN53_RS04935

4. RNA transcription (rtranscription)
   -> RNA transcription  (cytosol)
   Genes: unknown gene and CN53_RS09890 and CN53_RS07505 and CN53_RS11325 and CN53_RS09765 and unknown gene and CN53_RS06500 and CN53_RS05000 and CN53_RS09105 and CN53_RS13715 and CN53_RS13255 and CN53_RS09760 and CN53_RS13250

Boundary reactions, cytosol, leaves the system: 5-deoxyribose; 5-Methylthio-D-ribose; Hydroquinone; Sodium; Ubiquinol-8; teichuronic acid (GlcA + GalNac, 45 repeating unit).

Boundary reactions, cytosol, both ways: 4,5-dihydroxy-2,3-pentanedione; Produced biomass; Peptidoglycan polymer (n-1 subunits).

Boundary reactions, extracellular space, both ways: meso-2,6-Diaminoheptanedioate; 4-Aminobenzoate; 4-Amino-5-hydroxymethyl-2-methylpyrimidine; 7-Aminoclonazepam; Tyr-194 of apo-glycogenin protein (primer for glycogen synthesis); Acetate; Acetaldehyde; N-acetyl-D-glucosamine; N-acetylneuraminate; Adenine; Adenosylcobalamin; L-alanine; L-alanyl-L-aspartate; L-alanyl-L-glutamine; L-alanyl-L-glutamate; L-alanylglycine; L-alanyl-L-histidine; L-alanyl-L-leucine; L-alanyl-L-threonine; 7-Amino Nitrozepam; L-arabinose; Arbutin; L-arginine; L-asparagine; L-aspartate; Biotin; calcium(2+); Cadmium; cellobiose; L-cysteinylglycine; Chloramphenicol; Chloride; Carbon dioxide; Co2+; Cu2+; L-cysteine; Clonazepam; Gemcitabine; 2,2-Difluorodeoxyuridine; Ethanol; formaldehyde; Fe2+; Fe3+; Folate; Formate; D-Fructose; D-Galactose; galactitol; D-Glucosamine; glycolaldehyde; D-glucose; D-glucuronate; L-glutamine; L-glutamate; Glycine; Glycyl-L-asparagine; Glycyl-L-aspartate; glycine betaine; Glycerol; Gly-Cys; Glycyl-L-glutamine; Glycyl-L-glutamate; glycogen, structure 2 (glycogenin-1,6-{7[1,4-Glc], 4[1,4-Glc]}); glycogen, structure 4 (glycogenin-1,6-{2[1,4-Glc], [1,4-Glc]}); glycogen, structure 5 (glycogenin-2[1,4-Glc]); Glycylleucine; Glycyl-L-methionine; Glycylphenylalanine; Glycylproline; Glycyl-L-tyrosine; proton; Water; Hydrogen sulfide; hyaluronan; hyaluronan degradation product 1; hyaluronan biosynthesis, precursor 1; Hg2+; L-histidine; L-isoleucine; Chicory inulin; potassium; Kestose (2 fru, 1 glc inulin-type fructo-oligosaccharide); Kestopentaose (4 fru, 1 glc inulin-type fructo-oligosaccharide); Kestotetraose (3 fru, 1 glc inulin-type fructo-oligosaccharide); L-lactate; Lactulose; Lactose; L-leucine; L-lysine; Maltose; Maltohexaose; maltotriose; D-Mannose; mannotriose (beta-1,4); D-Methionine; L-methionine; L-methionyl-L-alanine; L-methionine-R-sulfoxide; L-Methionine Sulfoxide; magnesium; Mn2+; D-Mannitol; Menaquinone 7; Sodium; Nicotinate; Nicotinamide; Nitrosochloramphenicol; Ammonium; NMN; Nitrate; Nitrazepam, Benzalin, Neozepam; O2; Ornithine; Lead; L-phenylalanine; Protoheme; hydrogenphosphate; (R)-Pantothenate; L-proline; Putrescine; Pyridoxine; Ubiquinone-8; Raffinose; Riboflavin; Salicin; D-glucitol; sulfate; Spermidine; Stachyose; Succinate; Sucrose; Thiamin; L-threonine; trimethylamine; Trimethylamine N-oxide; Trehalose; L-tryptophan; L-tyrosine; uracil; Urea; L-valine; Xanthine; aldehydo-D-xylose; Zinc.

Genes: CN53_RS09965, CN53_RS11215, CN53_RS09730, CN53_RS09100, CN53_RS08450, CN53_RS07650, CN53_RS08090, CN53_RS09360, CN53_RS09180, CN53_RS09885, CN53_RS10350, CN53_RS12090, CN53_RS05185, CN53_RS07435, CN53_RS12825, CN53_RS12220, CN53_RS09340, CN53_RS12830, CN53_RS08260, CN53_RS08010, CN53_RS14895, CN53_RS14900, CN53_RS08020, CN53_RS06580, CN53_RS08635, CN53_RS13575, CN53_RS14340, CN53_RS10690, CN53_RS08580, CN53_RS14125, CN53_RS13960, CN53_RS07200, CN53_RS08575, CN53_RS06625, CN53_RS04965, CN53_RS14750, CN53_RS04300, CN53_RS14005, CN53_RS05105, CN53_RS07555, CN53_RS10550, CN53_RS07795, CN53_RS04955, CN53_RS14820, CN53_RS10415, CN53_RS04915, CN53_RS07480, CN53_RS14235, CN53_RS06635, CN53_RS06005, CN53_RS12215, CN53_RS05240, CN53_RS11220, CN53_RS04940, CN53_RS06010, CN53_RS05245, CN53_RS04990, CN53_RS04875, CN53_RS04865, CN53_RS04985, CN53_RS04900, CN53_RS10920, CN53_RS06840, CN53_RS06680, CN53_RS04930, CN53_RS11260, CN53_RS06000, CN53_RS13400, CN53_RS10420, CN53_RS04995, CN53_RS04925, CN53_RS0102730, CN53_RS05360, CN53_RS09290, CN53_RS14715, CN53_RS14275, CN53_RS04910, CN53_RS10915, CN53_RS04960, CN53_RS04895, CN53_RS05005, CN53_RS04870, CN53_RS10115, CN53_RS10145, CN53_RS04890, CN53_RS04885, CN53_RS05365, CN53_RS14335, CN53_RS11695, CN53_RS11845, CN53_RS05875, CN53_RS04945, CN53_RS09300, CN53_RS04950, CN53_RS04905, CN53_RS11720, CN53_RS14945, CN53_RS04880, CN53_RS04920, CN53_RS11210, CN53_RS04935, CN53_RS09890, CN53_RS07505, CN53_RS11325, CN53_RS09765, CN53_RS06500, CN53_RS05000, CN53_RS09105, CN53_RS13715, CN53_RS13255, CN53_RS09760, CN53_RS13250